Fatty acid metabolism - Celeribacter ethanolicus
KEGG pathway ceh01212
Organism: Celeribacter ethanolicus (Prokaryotes > Bacteria > Alphaproteobacteria > Celeribacter)
Genes are placed on KEGG's reference pathway by orthology. The organism may not use every step.
Class: Pathway map

Fatty acid biosynthesis, elongation (module M00083, complete in this genome)
1) Acetyl-[acyl-carrier protein] + Malonyl-[acyl-carrier protein] => Acetoacetyl-[acp]. Acetyl-[acyl-carrier protein] + Malonyl-[acyl-carrier protein] <=> Acetoacetyl-[acp] + CO2 + Acyl-carrier protein (R04355, EC 2.3.1.179, 2.3.1.41). Catalysed by 3-oxoacyl-[acyl-carrier-protein] synthase I: CEW89_16760; 3-oxoacyl-[acyl-carrier-protein] synthase II: fabF (CEW89_06440).
2) Acetoacetyl-[acp] => (3R)-3-Hydroxybutanoyl-[acyl-carrier protein]. (3R)-3-Hydroxybutanoyl-[acyl-carrier protein] + NADP+ <=> Acetoacetyl-[acp] + NADPH + H+ (R04533, EC 1.1.1.100). Catalysed by 3-oxoacyl-[acyl-carrier protein] reductase: CEW89_04580, CEW89_05595, CEW89_05940, CEW89_06455, CEW89_07395.
3) (3R)-3-Hydroxybutanoyl-[acyl-carrier protein] => But-2-enoyl-[acyl-carrier protein]. (3R)-3-Hydroxybutanoyl-[acyl-carrier protein] <=> But-2-enoyl-[acyl-carrier protein] + H2O (R04428, EC 4.2.1.59). Catalysed by 3-hydroxyacyl-[acyl-carrier protein] dehydratase / trans-2-decenoyl-[acyl-carrier protein] isomerase: CEW89_16765; 3-hydroxyacyl-[acyl-carrier-protein] dehydratase: fabZ (CEW89_03840).
4) But-2-enoyl-[acyl-carrier protein] => Butyryl-[acp]. Butyryl-[acp] + NAD+ <=> But-2-enoyl-[acyl-carrier protein] + NADH + H+ (R04429, EC 1.3.1.9). Catalysed by enoyl-[acyl-carrier protein] reductase I: CEW89_01230, CEW89_16750. Alternatively: Butyryl-[acp] + NADP+ <=> But-2-enoyl-[acyl-carrier protein] + NADPH + H+ (R04430, EC 1.3.1.10). Catalysed by enoyl-[acyl-carrier protein] reductase I: CEW89_01230, CEW89_16750.
5) Butyryl-[acp] + Malonyl-[acyl-carrier protein] => 3-Oxohexanoyl-[acp]. Butyryl-[acp] + Malonyl-[acyl-carrier protein] <=> 3-Oxohexanoyl-[acp] + CO2 + Acyl-carrier protein (R04952, EC 2.3.1.179, 2.3.1.41). Catalysed by 3-oxoacyl-[acyl-carrier-protein] synthase I: CEW89_16760; 3-oxoacyl-[acyl-carrier-protein] synthase II: fabF.
6) 3-Oxohexanoyl-[acp] => (3R)-3-Hydroxyhexanoyl-[acyl-carrier protein]. (3R)-3-Hydroxyhexanoyl-[acyl-carrier protein] + NADP+ <=> 3-Oxohexanoyl-[acp] + NADPH + H+ (R04953, EC 1.1.1.100). Catalysed by 3-oxoacyl-[acyl-carrier protein] reductase: CEW89_04580, CEW89_05595, CEW89_05940, CEW89_06455, CEW89_07395.
7) (3R)-3-Hydroxyhexanoyl-[acyl-carrier protein] => trans-Hex-2-enoyl-[acp]. (3R)-3-Hydroxyhexanoyl-[acyl-carrier protein] <=> trans-Hex-2-enoyl-[acp] + H2O (R04954, EC 4.2.1.59). Catalysed by 3-hydroxyacyl-[acyl-carrier protein] dehydratase / trans-2-decenoyl-[acyl-carrier protein] isomerase: CEW89_16765; 3-hydroxyacyl-[acyl-carrier-protein] dehydratase: fabZ.
8) trans-Hex-2-enoyl-[acp] => Hexanoyl-[acp]. Hexanoyl-[acp] + NAD+ <=> trans-Hex-2-enoyl-[acp] + NADH + H+ (R04955, EC 1.3.1.9). Catalysed by enoyl-[acyl-carrier protein] reductase I: CEW89_01230, CEW89_16750. Alternatively: Hexanoyl-[acp] + NADP+ <=> trans-Hex-2-enoyl-[acp] + NADPH + H+ (R04956, EC 1.3.1.10). Catalysed by enoyl-[acyl-carrier protein] reductase I: CEW89_01230, CEW89_16750.
9) Hexanoyl-[acp] + Malonyl-[acyl-carrier protein] => 3-Oxooctanoyl-[acp]. Hexanoyl-[acp] + Malonyl-[acyl-carrier protein] <=> 3-Oxooctanoyl-[acp] + CO2 + Acyl-carrier protein (R04957, EC 2.3.1.179, 2.3.1.41). Catalysed by 3-oxoacyl-[acyl-carrier-protein] synthase I: CEW89_16760; 3-oxoacyl-[acyl-carrier-protein] synthase II: fabF.
10) 3-Oxooctanoyl-[acp] => (3R)-3-Hydroxyoctanoyl-[acyl-carrier protein]. (3R)-3-Hydroxyoctanoyl-[acyl-carrier protein] + NADP+ <=> 3-Oxooctanoyl-[acp] + NADPH + H+ (R04536, EC 1.1.1.100). Catalysed by 3-oxoacyl-[acyl-carrier protein] reductase: CEW89_04580, CEW89_05595, CEW89_05940, CEW89_06455, CEW89_07395.
11) (3R)-3-Hydroxyoctanoyl-[acyl-carrier protein] => trans-Oct-2-enoyl-[acp]. (3R)-3-Hydroxyoctanoyl-[acyl-carrier protein] <=> trans-Oct-2-enoyl-[acp] + H2O (R04537, EC 4.2.1.59). Catalysed by 3-hydroxyacyl-[acyl-carrier protein] dehydratase / trans-2-decenoyl-[acyl-carrier protein] isomerase: CEW89_16765; 3-hydroxyacyl-[acyl-carrier-protein] dehydratase: fabZ.
12) trans-Oct-2-enoyl-[acp] => Octanoyl-[acp]. Octanoyl-[acp] + NAD+ <=> trans-Oct-2-enoyl-[acp] + NADH + H+ (R04958, EC 1.3.1.9). Catalysed by enoyl-[acyl-carrier protein] reductase I: CEW89_01230, CEW89_16750. Alternatively: Octanoyl-[acp] + NADP+ <=> trans-Oct-2-enoyl-[acp] + NADPH + H+ (R04959, EC 1.3.1.10). Catalysed by enoyl-[acyl-carrier protein] reductase I: CEW89_01230, CEW89_16750.
13) Octanoyl-[acp] + Malonyl-[acyl-carrier protein] => 3-Oxodecanoyl-[acp]. Octanoyl-[acp] + Malonyl-[acyl-carrier protein] <=> 3-Oxodecanoyl-[acp] + CO2 + Acyl-carrier protein (R04960, EC 2.3.1.179, 2.3.1.41). Catalysed by 3-oxoacyl-[acyl-carrier-protein] synthase I: CEW89_16760; 3-oxoacyl-[acyl-carrier-protein] synthase II: fabF.
14) 3-Oxodecanoyl-[acp] => (3R)-3-Hydroxydecanoyl-[acyl-carrier protein]. (3R)-3-Hydroxydecanoyl-[acyl-carrier protein] + NADP+ <=> 3-Oxodecanoyl-[acp] + NADPH (R04534, EC 1.1.1.100). Catalysed by 3-oxoacyl-[acyl-carrier protein] reductase: CEW89_04580, CEW89_05595, CEW89_05940, CEW89_06455, CEW89_07395.
15) (3R)-3-Hydroxydecanoyl-[acyl-carrier protein] => trans-Dec-2-enoyl-[acp]. (3R)-3-Hydroxydecanoyl-[acyl-carrier protein] <=> trans-Dec-2-enoyl-[acp] + H2O (R04535, EC 4.2.1.59). Catalysed by 3-hydroxyacyl-[acyl-carrier protein] dehydratase / trans-2-decenoyl-[acyl-carrier protein] isomerase: CEW89_16765; 3-hydroxyacyl-[acyl-carrier-protein] dehydratase: fabZ.
16) trans-Dec-2-enoyl-[acp] => Decanoyl-[acp]. Decanoyl-[acp] + NAD+ <=> trans-Dec-2-enoyl-[acp] + NADH + H+ (R04961, EC 1.3.1.9). Catalysed by enoyl-[acyl-carrier protein] reductase I: CEW89_01230, CEW89_16750. Alternatively: Decanoyl-[acp] + NADP+ <=> trans-Dec-2-enoyl-[acp] + NADPH + H+ (R04962, EC 1.3.1.10). Catalysed by enoyl-[acyl-carrier protein] reductase I: CEW89_01230, CEW89_16750.
17) Decanoyl-[acp] + Malonyl-[acyl-carrier protein] => 3-Oxododecanoyl-[acp]. Decanoyl-[acp] + Malonyl-[acyl-carrier protein] <=> 3-Oxododecanoyl-[acp] + CO2 + Acyl-carrier protein (R04963, EC 2.3.1.179, 2.3.1.41). Catalysed by 3-oxoacyl-[acyl-carrier-protein] synthase I: CEW89_16760; 3-oxoacyl-[acyl-carrier-protein] synthase II: fabF.
18) 3-Oxododecanoyl-[acp] => (3R)-3-Hydroxydodecanoyl-[acyl-carrier protein]. (3R)-3-Hydroxydodecanoyl-[acyl-carrier protein] + NADP+ <=> 3-Oxododecanoyl-[acp] + NADPH + H+ (R04964, EC 1.1.1.100). Catalysed by 3-oxoacyl-[acyl-carrier protein] reductase: CEW89_04580, CEW89_05595, CEW89_05940, CEW89_06455, CEW89_07395.
19) (3R)-3-Hydroxydodecanoyl-[acyl-carrier protein] => trans-Dodec-2-enoyl-[acp]. (3R)-3-Hydroxydodecanoyl-[acyl-carrier protein] <=> trans-Dodec-2-enoyl-[acp] + H2O (R04965, EC 4.2.1.59). Catalysed by 3-hydroxyacyl-[acyl-carrier protein] dehydratase / trans-2-decenoyl-[acyl-carrier protein] isomerase: CEW89_16765; 3-hydroxyacyl-[acyl-carrier-protein] dehydratase: fabZ.
20) trans-Dodec-2-enoyl-[acp] => Dodecanoyl-[acyl-carrier protein]. Dodecanoyl-[acyl-carrier protein] + NAD+ <=> trans-Dodec-2-enoyl-[acp] + NADH + H+ (R04724, EC 1.3.1.9). Catalysed by enoyl-[acyl-carrier protein] reductase I: CEW89_01230, CEW89_16750. Alternatively: Dodecanoyl-[acyl-carrier protein] + NADP+ <=> trans-Dodec-2-enoyl-[acp] + NADPH + H+ (R04725, EC 1.3.1.10). Catalysed by enoyl-[acyl-carrier protein] reductase I: CEW89_01230, CEW89_16750.
21) Dodecanoyl-[acyl-carrier protein] + Malonyl-[acyl-carrier protein] => 3-Oxotetradecanoyl-[acp]. Dodecanoyl-[acyl-carrier protein] + Malonyl-[acyl-carrier protein] <=> 3-Oxotetradecanoyl-[acp] + CO2 + Acyl-carrier protein (R04726, EC 2.3.1.179, 2.3.1.41). Catalysed by 3-oxoacyl-[acyl-carrier-protein] synthase I: CEW89_16760; 3-oxoacyl-[acyl-carrier-protein] synthase II: fabF.
22) 3-Oxotetradecanoyl-[acp] => (3R)-3-Hydroxytetradecanoyl-[acyl-carrier protein]. (3R)-3-Hydroxytetradecanoyl-[acyl-carrier protein] + NADP+ <=> 3-Oxotetradecanoyl-[acp] + NADPH + H+ (R04566, EC 1.1.1.100). Catalysed by 3-oxoacyl-[acyl-carrier protein] reductase: CEW89_04580, CEW89_05595, CEW89_05940, CEW89_06455, CEW89_07395.
23) (3R)-3-Hydroxytetradecanoyl-[acyl-carrier protein] => trans-Tetradec-2-enoyl-[acp]. (3R)-3-Hydroxytetradecanoyl-[acyl-carrier protein] <=> trans-Tetradec-2-enoyl-[acp] + H2O (R04568, EC 4.2.1.59). Catalysed by 3-hydroxyacyl-[acyl-carrier protein] dehydratase / trans-2-decenoyl-[acyl-carrier protein] isomerase: CEW89_16765; 3-hydroxyacyl-[acyl-carrier-protein] dehydratase: fabZ.
24) trans-Tetradec-2-enoyl-[acp] => Tetradecanoyl-[acp]. Tetradecanoyl-[acp] + NAD+ <=> trans-Tetradec-2-enoyl-[acp] + NADH + H+ (R04966, EC 1.3.1.9). Catalysed by enoyl-[acyl-carrier protein] reductase I: CEW89_01230, CEW89_16750. Alternatively: Tetradecanoyl-[acp] + NADP+ <=> trans-Tetradec-2-enoyl-[acp] + NADPH + H+ (R04967, EC 1.3.1.10). Catalysed by enoyl-[acyl-carrier protein] reductase I: CEW89_01230, CEW89_16750.
25) Tetradecanoyl-[acp] + Malonyl-[acyl-carrier protein] => 3-Oxohexadecanoyl-[acp]. Tetradecanoyl-[acp] + Malonyl-[acyl-carrier protein] <=> 3-Oxohexadecanoyl-[acp] + CO2 + Acyl-carrier protein (R04968, EC 2.3.1.179, 2.3.1.41). Catalysed by 3-oxoacyl-[acyl-carrier-protein] synthase I: CEW89_16760; 3-oxoacyl-[acyl-carrier-protein] synthase II: fabF.
26) 3-Oxohexadecanoyl-[acp] => (3R)-3-Hydroxypalmitoyl-[acyl-carrier protein]. (3R)-3-Hydroxypalmitoyl-[acyl-carrier protein] + NADP+ <=> 3-Oxohexadecanoyl-[acp] + NADPH + H+ (R04543, EC 1.1.1.100). Catalysed by 3-oxoacyl-[acyl-carrier protein] reductase: CEW89_04580, CEW89_05595, CEW89_05940, CEW89_06455, CEW89_07395.
27) (3R)-3-Hydroxypalmitoyl-[acyl-carrier protein] => trans-Hexadec-2-enoyl-[acp]. (3R)-3-Hydroxypalmitoyl-[acyl-carrier protein] <=> trans-Hexadec-2-enoyl-[acp] + H2O (R04544, EC 4.2.1.59). Catalysed by 3-hydroxyacyl-[acyl-carrier protein] dehydratase / trans-2-decenoyl-[acyl-carrier protein] isomerase: CEW89_16765; 3-hydroxyacyl-[acyl-carrier-protein] dehydratase: fabZ.
28) trans-Hexadec-2-enoyl-[acp] => Hexadecanoyl-[acp]. Hexadecanoyl-[acp] + NAD+ <=> trans-Hexadec-2-enoyl-[acp] + NADH + H+ (R04969, EC 1.3.1.9). Catalysed by enoyl-[acyl-carrier protein] reductase I: CEW89_01230, CEW89_16750. Alternatively: Hexadecanoyl-[acp] + NADP+ <=> trans-Hexadec-2-enoyl-[acp] + NADPH + H+ (R04970, EC 1.3.1.10). Catalysed by enoyl-[acyl-carrier protein] reductase I: CEW89_01230, CEW89_16750.

Fatty acid biosynthesis, initiation (module M00082, partly present)
1) Acetyl-CoA => Malonyl-CoA. ATP + Acetyl-CoA + HCO3- <=> ADP + Orthophosphate + Malonyl-CoA (R00742, EC 6.4.1.2). Catalysed by acetyl-CoA carboxylase, biotin carboxylase subunit: accC (CEW89_00980), CEW89_10430; acetyl-CoA carboxylase carboxyl transferase subunit alpha: CEW89_10930; acetyl-CoA carboxylase carboxyl transferase subunit beta: CEW89_14385.
2) Malonyl-CoA => Malonyl-[acyl-carrier protein]. Malonyl-CoA + Acyl-carrier protein <=> CoA + Malonyl-[acyl-carrier protein] (R01626, EC 2.3.1.39). Catalysed by [acyl-carrier-protein] S-malonyltransferase: fabD (CEW89_06460).
3) From the substrate of step 1: Acetyl-CoA => Acetyl-[acyl-carrier protein]. Reaction R01624. No gene is listed for this step.
4) Acetyl-[acyl-carrier protein] + Malonyl-[acyl-carrier protein] => Acetoacetyl-[acp]. Reaction R04355 (CEW89_16760, fabF), as in step 1 of module M00083.
Alternative to steps 3-4: Acetyl-CoA + Malonyl-[acyl-carrier protein] => Acetoacetyl-[acp]. Acetyl-CoA + Malonyl-[acyl-carrier protein] <=> Acetoacetyl-[acp] + CoA + CO2 (R10707, EC 2.3.1.180). Catalysed by 3-oxoacyl-[acyl-carrier-protein] synthase III: CEW89_02700.

Further reactions
trans-Hexadec-2-enoyl-CoA <=> (S)-3-Hydroxyhexadecanoyl-CoA. (S)-3-Hydroxyhexadecanoyl-CoA <=> trans-Hexadec-2-enoyl-CoA + H2O (R04738, EC 4.2.1.17). Catalysed by 3-hydroxyacyl-CoA dehydrogenase / enoyl-CoA hydratase / 3-hydroxybutyryl-CoA epimerase: CEW89_18490.
(S)-3-Hydroxyhexadecanoyl-CoA <=> 3-Oxopalmitoyl-CoA. (S)-3-Hydroxyhexadecanoyl-CoA + NAD+ <=> 3-Oxopalmitoyl-CoA + NADH + H+ (R04737, EC 1.1.1.35). Catalysed by 3-hydroxyacyl-CoA dehydrogenase / enoyl-CoA hydratase / 3-hydroxybutyryl-CoA epimerase: CEW89_18490; 3-hydroxyacyl-CoA dehydrogenase: CEW89_01135, CEW89_05640.
trans-Tetradec-2-enoyl-CoA <=> (S)-3-Hydroxytetradecanoyl-CoA. (S)-3-Hydroxytetradecanoyl-CoA <=> trans-Tetradec-2-enoyl-CoA + H2O (R04740, EC 4.2.1.17). Catalysed by 3-hydroxyacyl-CoA dehydrogenase / enoyl-CoA hydratase / 3-hydroxybutyryl-CoA epimerase: CEW89_18490.
(S)-3-Hydroxytetradecanoyl-CoA <=> 3-Oxotetradecanoyl-CoA. (S)-3-Hydroxytetradecanoyl-CoA + NAD+ <=> 3-Oxotetradecanoyl-CoA + NADH (R04739, EC 1.1.1.35). Catalysed by 3-hydroxyacyl-CoA dehydrogenase / enoyl-CoA hydratase / 3-hydroxybutyryl-CoA epimerase: CEW89_18490; 3-hydroxyacyl-CoA dehydrogenase: CEW89_01135, CEW89_05640.
2-trans-Dodecenoyl-CoA <=> (S)-3-Hydroxydodecanoyl-CoA. (S)-3-Hydroxydodecanoyl-CoA <=> 2-trans-Dodecenoyl-CoA + H2O (R04170, EC 4.2.1.17). Catalysed by 3-hydroxyacyl-CoA dehydrogenase / enoyl-CoA hydratase / 3-hydroxybutyryl-CoA epimerase: CEW89_18490.
(S)-3-Hydroxydodecanoyl-CoA <=> 3-Oxododecanoyl-CoA. (S)-3-Hydroxydodecanoyl-CoA + NAD+ <=> 3-Oxododecanoyl-CoA + NADH + H+ (R04741, EC 1.1.1.35). Catalysed by 3-hydroxyacyl-CoA dehydrogenase / enoyl-CoA hydratase / 3-hydroxybutyryl-CoA epimerase: CEW89_18490; 3-hydroxyacyl-CoA dehydrogenase: CEW89_01135, CEW89_05640.
trans-Dec-2-enoyl-CoA <=> (S)-Hydroxydecanoyl-CoA. (S)-Hydroxydecanoyl-CoA <=> trans-Dec-2-enoyl-CoA + H2O (R04744, EC 4.2.1.17). Catalysed by 3-hydroxyacyl-CoA dehydrogenase / enoyl-CoA hydratase / 3-hydroxybutyryl-CoA epimerase: CEW89_18490.
(S)-Hydroxydecanoyl-CoA <=> 3-Oxodecanoyl-CoA. (S)-Hydroxydecanoyl-CoA + NAD+ <=> 3-Oxodecanoyl-CoA + NADH + H+ (R04743, EC 1.1.1.35). Catalysed by 3-hydroxyacyl-CoA dehydrogenase: CEW89_01135, CEW89_05640.
trans-Oct-2-enoyl-CoA <=> (S)-3-Hydroxyoctanoyl-CoA. (S)-3-Hydroxyoctanoyl-CoA <=> trans-Oct-2-enoyl-CoA + H2O (R04746, EC 4.2.1.17). Catalysed by 3-hydroxyacyl-CoA dehydrogenase / enoyl-CoA hydratase / 3-hydroxybutyryl-CoA epimerase: CEW89_18490.
(S)-3-Hydroxyoctanoyl-CoA <=> 3-Oxooctanoyl-CoA. (S)-3-Hydroxyoctanoyl-CoA + NAD+ <=> 3-Oxooctanoyl-CoA + NADH + H+ (R04745, EC 1.1.1.35). Catalysed by 3-hydroxyacyl-CoA dehydrogenase / enoyl-CoA hydratase / 3-hydroxybutyryl-CoA epimerase: CEW89_18490; 3-hydroxyacyl-CoA dehydrogenase: CEW89_01135, CEW89_05640.
trans-Hex-2-enoyl-CoA <=> (S)-Hydroxyhexanoyl-CoA. (S)-Hydroxyhexanoyl-CoA <=> trans-Hex-2-enoyl-CoA + H2O (R04749, EC 4.2.1.17). Catalysed by 3-hydroxyacyl-CoA dehydrogenase / enoyl-CoA hydratase / 3-hydroxybutyryl-CoA epimerase: CEW89_18490.
(S)-Hydroxyhexanoyl-CoA <=> 3-Oxohexanoyl-CoA. (S)-Hydroxyhexanoyl-CoA + NAD+ <=> 3-Oxohexanoyl-CoA + NADH + H+ (R04748, EC 1.1.1.35). Catalysed by 3-hydroxyacyl-CoA dehydrogenase / enoyl-CoA hydratase / 3-hydroxybutyryl-CoA epimerase: CEW89_18490; 3-hydroxyacyl-CoA dehydrogenase: CEW89_01135, CEW89_05640.
3-Oxohexanoyl-CoA <=> Butanoyl-CoA + Acetyl-CoA. Acetyl-CoA + Butanoyl-CoA <=> CoA + 3-Oxohexanoyl-CoA (R01177, EC 2.3.1.9). Catalysed by acetyl-CoA C-acetyltransferase: CEW89_05630, CEW89_10990, CEW89_17085, CEW89_18495.
Crotonoyl-CoA <=> (S)-3-Hydroxybutanoyl-CoA. (S)-3-Hydroxybutanoyl-CoA <=> Crotonoyl-CoA + H2O (R03026, EC 4.2.1.17). Catalysed by 3-hydroxyacyl-CoA dehydrogenase / enoyl-CoA hydratase / 3-hydroxybutyryl-CoA epimerase: CEW89_18490.
(S)-3-Hydroxybutanoyl-CoA <=> Acetoacetyl-CoA. (S)-3-Hydroxybutanoyl-CoA + NAD+ <=> Acetoacetyl-CoA + NADH + H+ (R01975, EC 1.1.1.35). Catalysed by 3-hydroxyacyl-CoA dehydrogenase / enoyl-CoA hydratase / 3-hydroxybutyryl-CoA epimerase: CEW89_18490; 3-hydroxyacyl-CoA dehydrogenase: CEW89_01135, CEW89_05640.
Acetoacetyl-CoA <=> Acetyl-CoA. 2 Acetyl-CoA <=> CoA + Acetoacetyl-CoA (R00238, EC 2.3.1.9). Catalysed by acetyl-CoA C-acetyltransferase: CEW89_05630, CEW89_10990, CEW89_17085, CEW89_18495.
Hexadecanoic acid => Palmitoyl-CoA. ATP + Hexadecanoic acid + CoA <=> AMP + Palmitoyl-CoA + Diphosphate (R01280, EC 6.2.1.3). Catalysed by long-chain-fatty-acid---CoA ligase: CEW89_17145.
Hexadecanoyl-[acp] => 3-Oxostearoyl-[acp]. Hexadecanoyl-[acp] + Malonyl-[acyl-carrier protein] <=> 3-Oxostearoyl-[acp] + Acyl-carrier protein + CO2 (R07762, EC 2.3.1.179, 2.3.1.41). Catalysed by 3-oxoacyl-[acyl-carrier-protein] synthase I: CEW89_16760; 3-oxoacyl-[acyl-carrier-protein] synthase II: fabF.
3-Oxostearoyl-[acp] => (3R)-3-Hydroxyoctadecanoyl-[acyl-carrier protein]. 3-Oxostearoyl-[acp] + NADPH + H+ <=> (3R)-3-Hydroxyoctadecanoyl-[acyl-carrier protein] + NADP+ (R07763, EC 1.1.1.100). Catalysed by 3-oxoacyl-[acyl-carrier protein] reductase: CEW89_04580, CEW89_05595, CEW89_05940, CEW89_06455, CEW89_07395.
(3R)-3-Hydroxyoctadecanoyl-[acyl-carrier protein] => (2E)-Octadecenoyl-[acp]. (3R)-3-Hydroxyoctadecanoyl-[acyl-carrier protein] <=> (2E)-Octadecenoyl-[acp] + H2O (R07764, EC 2.3.1.-, 4.2.1.-). Catalysed by 3-hydroxyacyl-[acyl-carrier-protein] dehydratase: fabZ.
(2E)-Octadecenoyl-[acp] => Octadecanoyl-[acyl-carrier protein]. (2E)-Octadecenoyl-[acp] + NADH + H+ <=> Octadecanoyl-[acyl-carrier protein] + NAD+ (R07765, EC 1.3.1.9). Catalysed by enoyl-[acyl-carrier protein] reductase I: CEW89_01230, CEW89_16750.

Modules complete in this genome
beta-Oxidation, acyl-CoA synthesis (M00086)
Fatty acid biosynthesis, elongation (M00083)
